B_producta (DriesClose/Validation-PaRMMoSaHN): 2-methyl-branched fatty acid beta-oxidation
Organism: an organism or community that the file does not name
65 reactions and 8 genes.

reaction | equation | compartment | EC | gene rule | PMID
rxn00598_c0: Succinyl-CoA:acetyl-CoA C-acyltransferase | CoA + 3-Oxoadipyl-CoA -> Acetyl-CoA + Succinyl-CoA | cytosol | 2.3.1.9, 2.3.1.16 | OCPOBL_18985 | -
rxn00676_c0: acetyl-CoA:propanoyl-CoA 2-C-acetyltransferase | Acetyl-CoA + Propionyl-CoA <-> CoA + 2-Methylacetoacetyl-CoA | cytosol | 2.3.1.9, 2.3.1.16 | OCPOBL_18985 | -
rxn02933_c0: (2S,3S)-3-hydroxy-2-methylbutanoyl-CoA:NAD+ oxidoreductase | NAD + 2-methyl-3-hydroxy-butyryl-CoA <-> H+ + NADH + 2-Methylacetoacetyl-CoA | cytosol | 1.1.1.178 | - | -
rxn13419_c0: 3-hydroxy-2-methylbutyryl-CoA-dehydrogenase | NAD + 3-Hydroxy-2-methyl-butyryl-CoA <-> 2 H+ + NADH + 2-Methylacetoacetyl-CoA | cytosol | 1.1.1.178 | - | -
rxn00874_c0: butanoyl-CoA:acetyl-CoA C-butanoyltransferase | Acetyl-CoA + Butyryl-CoA <-> CoA + 3-Oxohexanoyl-CoA | cytosol | 2.3.1.9, 2.3.1.16 | OCPOBL_18985 | -
rxn03249_c0: (S)-Hydroxyhexanoyl-CoA:NAD+ oxidoreductase | NAD + (S)-Hydroxyhexanoyl-CoA <-> H+ + NADH + 3-Oxohexanoyl-CoA | cytosol | 1.1.1.35 | OCPOBL_18975 | -
rxn02680_c0: Octanoyl-CoA:acetyl-CoA C-acyltransferase | Acetyl-CoA + Octanoyl-CoA <-> CoA + 3-Oxodecanoyl-CoA | cytosol | 2.3.1.9, 2.3.1.16 | OCPOBL_18985 | -
rxn03244_c0: (S)-Hydroxydecanoyl-CoA:NAD+ oxidoreductase | NAD + (S)-Hydroxydecanoyl-CoA <-> H+ + NADH + 3-Oxodecanoyl-CoA | cytosol | 1.1.1.35 | OCPOBL_18975 | -
rxn02804_c0: myristoyl-CoA:acetylCoA C-myristoyltransferase | Acetyl-CoA + Myristoyl-CoA <-> CoA + 3-Oxopalmitoyl-CoA | cytosol | 2.3.1.9, 2.3.1.16 | OCPOBL_18985 | -
rxn03239_c0: (S)-3-Hydroxyhexadecanoyl-CoA:NAD+ oxidoreductase | NAD + (S)-3-Hydroxyhexadecanoyl-CoA <-> H+ + NADH + 3-Oxopalmitoyl-CoA | cytosol | 1.1.1.35 | OCPOBL_18975 | -
rxn03243_c0: Decanoyl-CoA:acetyl-CoA C-acyltransferase | Acetyl-CoA + Decanoyl-CoA <-> CoA + 3-Oxododecanoyl-CoA | cytosol | 2.3.1.9, 2.3.1.16 | OCPOBL_18985 | -
rxn03242_c0: (S)-3-Hydroxydodecanoyl-CoA:NAD+ oxidoreductase | NAD + (S)-3-Hydroxydodecanoyl-CoA <-> H+ + NADH + 3-Oxododecanoyl-CoA | cytosol | 1.1.1.35 | OCPOBL_18975 | -
rxn03248_c0: Hexanoyl-CoA:acetyl-CoA C-acyltransferase | Acetyl-CoA + Hexanoyl-CoA <-> CoA + 3-Oxooctanoyl-CoA | cytosol | 2.3.1.9, 2.3.1.16 | OCPOBL_18985 | -
rxn03246_c0: (S)-Hydroxyoctanoyl-CoA:NAD+ oxidoreductase | NAD + (S)-Hydroxyoctanoyl-CoA <-> H+ + NADH + 3-Oxooctanoyl-CoA | cytosol | 1.1.1.35 | OCPOBL_18975 | -
rxn03796_c0: rxn03796 | CoA + Benzoyl acetyl-CoA <-> H+ + Acetyl-CoA + Benzoyl-CoA | cytosol | 2.3.1.9, 2.3.1.16 | OCPOBL_18985 | -
rxn05831_c0: Acyl-CoA:acetyl-CoA C-acyltransferase | Acetyl-CoA + Acyl-CoA <-> CoA + 3-Oxoacyl-CoA | cytosol | 2.3.1.9, 2.3.1.16 | OCPOBL_18985 | -
rxn06037_c0: (3S)-3-Hydroxyacyl-CoA:NAD+ oxidoreductase | NAD + (S)-3-Hydroxyacyl-CoA <-> H+ + NADH + 3-Oxoacyl-CoA | cytosol | 1.1.1.35 | OCPOBL_18975 | -
rxn06510_c0: Lauroyl-CoA:acetyl-CoA C-acyltransferase | Acetyl-CoA + Lauroyl-CoA <-> CoA + 3-Oxotetradecanoyl-CoA | cytosol | 2.3.1.9, 2.3.1.16 | OCPOBL_18985 | -
rxn06777_c0: (S)-3-Hydroxytetradecanoyl-CoA:NAD+ oxidoreductase | H+ + NADH + 3-Oxotetradecanoyl-CoA -> NAD + (S)-3-Hydroxytetradecanoyl-CoA | cytosol | 1.1.1.35 | OCPOBL_18975 | -
rxn03241_c0: (S)-3-Hydroxytetradecanoyl-CoA hydro-lyase | (S)-3-Hydroxytetradecanoyl-CoA <-> H2O + (2E)-Tetradecenoyl-CoA | cytosol | 4.2.1.74 | OCPOBL_18980 | -
rxn07681_c0: rxn07681 | Acetyl-CoA + OPC6-CoA <-> CoA + 3-Oxo-OPC8-CoA | cytosol | 2.3.1.9, 2.3.1.16 | OCPOBL_18985 | -
rxn07680_c0: rxn07680 | NAD + 3-Hydroxy-OPC8-CoA <-> H+ + NADH + 3-Oxo-OPC8-CoA | cytosol | 1.1.1.35 | OCPOBL_18975 | -
rxn07685_c0: rxn07685 | Acetyl-CoA + OPC4-CoA <-> CoA + 3-Oxo-OPC6-CoA | cytosol | 2.3.1.9, 2.3.1.16 | OCPOBL_18985 | -
rxn07684_c0: rxn07684 | NAD + 3-Hydroxy-OPC6-CoA <-> H+ + NADH + 3-Oxo-OPC6-CoA | cytosol | 1.1.1.35 | OCPOBL_18975 | -
rxn07689_c0: rxn07689 | Acetyl-CoA + (+)-7-Isojasmonic acid CoA <-> CoA + 3-Oxo-OPC4-CoA | cytosol | 2.3.1.9, 2.3.1.16 | OCPOBL_18985 | -
rxn07688_c0: rxn07688 | NAD + 3-Hydroxy-OPC4-CoA <-> H+ + NADH + 3-Oxo-OPC4-CoA | cytosol | 1.1.1.35 | OCPOBL_18975 | -
rxn07727_c0: rxn07727 | Acetyl-CoA + (4Z,7Z,10Z,13Z,16Z,19Z)-Docosahexaenoyl-CoA <-> CoA + (6Z,9Z,12Z,15Z,18Z,21Z)-3-Oxotetracosahexa-6,9,12,15,18,21-enoyl-CoA | cytosol | 2.3.1.9, 2.3.1.16 | OCPOBL_18985 | -
rxn07743_c0: rxn07743 | Acetyl-CoA + (4Z,7Z,10Z,13Z,16Z)-Docosapentaenoyl-CoA <-> CoA + (6Z,9Z,12Z,15Z,18Z)-3-Oxotetracosapenta-6,9,12,15,18-enoyl-CoA | cytosol | 2.3.1.9, 2.3.1.16 | OCPOBL_18985 | -
rxn07880_c0: 7-methyl-3-oxo-6-octenoyl-CoA:acetyl-CoA C-acyltransferase | CoA + 7-Methyl-3-oxo-6-octenoyl-CoA <-> Acetyl-CoA + 5-Methylhex-4-enoyl-CoA | cytosol | 2.3.1.9, 2.3.1.16 | OCPOBL_18985 | -
rxn07884_c0: 3-methylcrotonyl-CoA:acetyl-CoA C-acyltransferase | CoA + 5-Methyl-3-oxo-4-hexenoyl-CoA <-> H+ + Acetyl-CoA + Dimethylacryloyl-CoA | cytosol | 2.3.1.9, 2.3.1.16 | OCPOBL_18985 | -
rxn02888_c0: 3-Hydroxyisopentyl-CoA hydro-lyase | 3-Hydroxyisovaleryl-CoA <-> H2O + H+ + Dimethylacryloyl-CoA | cytosol | 4.2.1.17 | OCPOBL_18980 | -
rxn00873_c0: Butanoate:CoA ligase (AMP-forming) | ATP + CoA + Butyrate -> PPi + H+ + AMP + Butyryl-CoA | cytosol | 6.2.1.2, 6.2.1.3 | OCPOBL_06055 or OCPOBL_27065 | -
rxn01451_c0: (S)-3-Hydroxybutanoyl-CoA:NAD+ oxidoreductase | NAD + (S)-3-Hydroxybutyryl-CoA <-> H+ + NADH + Acetoacetyl-CoA | cytosol | 1.1.1.35 | OCPOBL_18975 | -
rxn02181_c0: 3-Hydroxypropionyl-CoA hydro-lyase | 3-Hydroxypropanoyl-CoA <-> H2O + Acrylyl-CoA | cytosol | 4.2.1.116 | OCPOBL_18980 | -
rxn02911_c0: (S)-3-Hydroxydodecanoyl-CoA hydro-lyase | (S)-3-Hydroxydodecanoyl-CoA <-> H2O + (2E)-Dodecenoyl-CoA | cytosol | 4.2.1.74 | OCPOBL_18980 | -
rxn02934_c0: (2S,3S)-3-Hydroxy-2-methylbutanoyl-CoA hydro-liase | 2-methyl-3-hydroxy-butyryl-CoA <-> H2O + Tiglyl-CoA | cytosol | 4.2.1.17 | OCPOBL_18980 | -
rxn02267_c0: 2-methyl-branched-chain-acyl-CoA:NAD+ 2-oxidoreductase | H+ + NADH + Tiglyl-CoA -> NAD + 2-Methylbutyryl-CoA | cytosol | 1.3.8.5, 1.3.1.52 | OCPOBL_18970 | -
rxn13450_c0: Enoyl-CoA-hydratase-1 | H2O + H+ + Tiglyl-CoA <-> 3-Hydroxy-2-methyl-butyryl-CoA | cytosol | 4.2.1.17 | OCPOBL_18980 | -
rxn02949_c0: (S)-3-Hydroxyisobutyryl-CoA hydro-lyase | H2O + Methacrylyl-CoA <-> (S)-3-Hydroxyisobutyryl-CoA | cytosol | 4.2.1.17 | OCPOBL_18980 | -
rxn03240_c0: (S)-3-Hydroxyhexadecanoyl-CoA hydro-lyase | (S)-3-Hydroxyhexadecanoyl-CoA <-> H2O + (2E)-Hexadecenoyl-CoA | cytosol | 4.2.1.74 | OCPOBL_18980 | -
rxn03245_c0: (S)-Hydroxydecanoyl-CoA hydro-lyase | (S)-Hydroxydecanoyl-CoA <-> H2O + (2E)-Decenoyl-CoA | cytosol | 4.2.1.74 | OCPOBL_18980 | -
rxn03247_c0: (S)-Hydroxyoctanoyl-CoA hydro-lyase | (S)-Hydroxyoctanoyl-CoA <-> H2O + (2E)-Octenoyl-CoA | cytosol | 4.2.1.74 | OCPOBL_18980 | -
rxn03250_c0: (S)-Hydroxyhexanoyl-CoA hydro-lyase | (S)-Hydroxyhexanoyl-CoA <-> H2O + (2E)-Hexenoyl-CoA | cytosol | 4.2.1.74 | OCPOBL_18980 | -
rxn03251_c0: Hexanoyl-CoA:(acceptor) 2,3-oxidoreductase | H+ + FAD + Hexanoyl-CoA <-> FADH2 + (2E)-Hexenoyl-CoA | cytosol | 1.3.8.1 | OCPOBL_18970 | -
rxn03287_c0: 3alpha,7alpha,24-trihydroxy-5beta-cholestanoyl-CoA:NAD+ oxidoreductase | NAD + 3alpha,7alpha,24-Trihydroxy-5beta-cholestanoyl-CoA <-> H+ + NADH + 3alpha,7alpha-Dihydroxy-5beta-24-oxocholestanoyl-CoA | cytosol | 1.1.1.35 | OCPOBL_18975 | -
rxn03288_c0: acetyl-CoA C-acyltransferase, putative / 3-ketoacyl-CoA thiolase, putative | CoA + 3alpha,7alpha-Dihydroxy-5beta-24-oxocholestanoyl-CoA -> Propionyl-CoA + Chenodeoxyglycocholoyl-CoA | cytosol | 2.3.1.9, 2.3.1.16 | OCPOBL_18985 | -
rxn03289_c0: 3alpha,7alpha,12alpha,24-tetrahydroxy-5beta-cholestanoyl-CoA:NAD+ oxidoreductase | NAD + 3alpha,7alpha,12alpha,24-Tetrahydroxy-5beta-cholestanoyl-CoA <-> H+ + NADH + 3alpha,7alpha,12alpha-Trihydroxy-5beta-24-oxocholestanoyl-CoA | cytosol | 1.1.1.35 | OCPOBL_18975 | -
rxn15495_c0: 3alpha,7alpha,12alpha,24-tetrahydroxy-5beta-cholestanoyl-CoA:NAD+ oxidoreductase | NAD + (24R,25R)-3alpha,7alpha,12alpha,24-Tetrahydroxy-5beta-cholestan-26- oyl-CoA <-> H+ + NADH + 3alpha,7alpha,12alpha-Trihydroxy-5beta-24-oxocholestanoyl-CoA | cytosol | 1.1.1.35 | OCPOBL_18975 | -
rxn03860_c0: (3S)-3-Hydroxyacyl-CoA:NAD+ oxidoreductase | NAD + (Hydroxymethylphenyl)succinyl-CoA <-> H+ + NADH + Benzoylsuccinyl-CoA | cytosol | 1.1.1.35 | OCPOBL_18975 | -
rxn04274_c0: cis-2-Methyl-5-isopropylhexa-2,5-dienoyl-CoA hydro-lyase | H2O + cis-2-Methyl-5-isopropylhexa-2,5-dienoyl-CoA <-> 3-Hydroxy-2,6-dimethyl-5-methylene-heptanoyl-CoA | cytosol | 4.2.1.17 | OCPOBL_18980 | -
rxn04275_c0: trans-2-Methyl-5-isopropylhexa-2,5-dienoyl-CoA hydro-lyase | H2O + trans-2-Methyl-5-isopropylhexa-2,5-dienoyl-CoA <-> 3-Hydroxy-2,6-dimethyl-5-methylene-heptanoyl-CoA | cytosol | 4.2.1.17 | OCPOBL_18980 | -
rxn04750_c0: (S)-3-hydroxyacyl-CoA:NAD+ oxidoreductase | H+ + NADH + 3-Oxoadipyl-CoA -> NAD + (3S)-3-Hydroxyadipyl-CoA | cytosol | 1.1.1.35 | OCPOBL_18975 | -
rxn04751_c0: (3S)-3-hydroxyacyl-CoA hydro-lyase | H2O + 5-Carboxy-2-pentenoyl-CoA <-> H+ + (3S)-3-Hydroxyadipyl-CoA | cytosol | 4.2.1.17 | OCPOBL_18980 | -
rxn06216_c0: (3S)-3-Hydroxyacyl-CoA hydro-lyase | (S)-3-Hydroxyacyl-CoA <-> H2O + trans-2-Enoyl-CoA | cytosol | 4.2.1.74 | OCPOBL_18980 | -
rxn06347_c0: (3R)-3-Hydroxyacyl-CoA hydro-lyase | (R)-3-Hydroxyacyl-CoA <-> H2O + cis-2,3-Dehydroacyl-CoA | cytosol | 4.2.1.17 | OCPOBL_18980 | -
rxn07679_c0: rxn07679 | 3-Hydroxy-OPC8-CoA <-> H2O + trans-2-Enoyl-OPC8-CoA | cytosol | 4.2.1.74 | OCPOBL_18980 | -
rxn07683_c0: rxn07683 | 3-Hydroxy-OPC6-CoA <-> H2O + trans-2-Enoyl-OPC6-CoA | cytosol | 4.2.1.74 | OCPOBL_18980 | -
rxn07687_c0: rxn07687 | 3-Hydroxy-OPC4-CoA <-> H2O + trans-2-Enoyl-OPC4-CoA | cytosol | 4.2.1.74 | OCPOBL_18980 | -
rxn07882_c0: 3-hydroxy-5-methylhex-4-enoyl-CoA hydro-lyase | H2O + (2E)-5-Methylhexa-2,4-dienoyl-CoA <-> 3-Hydroxy-5-methylhex-4-enoyl-CoA | cytosol | 4.2.1.17 | OCPOBL_18980 | -
rxn07883_c0: 3-hydroxy-5-methylhex-4-enoyl-CoA:NAD+ oxidoreductase | NAD + 3-Hydroxy-5-methylhex-4-enoyl-CoA <-> H+ + NADH + 5-Methyl-3-oxo-4-hexenoyl-CoA | cytosol | 1.1.1.35 | OCPOBL_18975 | -
rxn08413_c0: 3-hydroxyacyl-CoA dehydratase (3-hydroxyoctadecanoyl-CoA) | (S)-3-Hydroxyoctadecanoyl-CoA <-> H2O + (2E)-Octadecenoyl-CoA | cytosol | 4.2.1.17 | OCPOBL_18980 | -
rxn08700_c0: 3-hydroxyacyl-CoA dehydrogenase (3-oxooctadecanoyl-CoA) | NAD + (S)-3-Hydroxyoctadecanoyl-CoA -> H+ + NADH + 3-Oxostearoyl-CoA | cytosol | 1.1.1.35 | OCPOBL_18975 | -
rxn08767_c0: 3-ketoacyl-CoA thiolase | CoA + 3-Oxostearoyl-CoA -> H+ + Acetyl-CoA + Palmitoyl-CoA | cytosol | 2.3.1.9, 2.3.1.16 | OCPOBL_18985 | -
rxn11152_c0: Enoyl-CoA hydratase | H2O + H+ + Methacrylyl-CoA <-> 3-Hydroxyisobutyryl-CoA | cytosol | 4.2.1.17 | OCPOBL_18980 | -
rxn15510_c0: 3-Hydroxy-2-methylpropanoate:NAD+ oxidoreductase | NAD + (2R)-3-hydroxy-2-methylpropanoate <-> H+ + NADH + (2S)-2-methyl-3-oxopropanoate | cytosol | 1.1.1.35 | OCPOBL_06065 or OCPOBL_13295 or OCPOBL_18975 | -

Genes: OCPOBL_18985, OCPOBL_06055, OCPOBL_27065, OCPOBL_18975, OCPOBL_18980, OCPOBL_18970, OCPOBL_06065, OCPOBL_13295